Gut microbiome atlas model msp_0517: Thiamine metabolism
Organism: Bacteroidales bacterium H10 (metagenomic species pangenome msp_0517)
8 reactions.
The model file names no subsystems; reactions are grouped by the subsystem or pathway that their identifiers have in BiGG, VMH, KEGG or MetaCyc, so a group may be only a fragment of its pathway.

1. ATP:4-amino-5-hydroxymethyl-2-methylpyrimidine 5-phosphotransferase (rxn02484), EC 2.7.1.49
   ATP + Toxopyrimidine → ADP + 4-Amino-5-phosphomethyl-2-methylpyrimidine  (cytosol)

2. ATP:4-amino-2-methyl-5-phosphomethylpyrimidine phosphotransferase (rxn03108), EC 2.7.4.7
   ATP + 4-Amino-5-phosphomethyl-2-methylpyrimidine ⇌ ADP + 4-Amino-2-methyl-5-diphosphomethylpyrimidine  (cytosol)

3. 2-Methyl-4-amino-5-hydroxymethylpyrimidine-diphosphate:4-methyl-5- (rxn02305), EC 2.5.1.3
   H+ + 4-Methyl-5--2-phosphoethyl-thiazole + 4-Amino-2-methyl-5-diphosphomethylpyrimidine ⇌ PPi + Thiamine phosphate  (cytosol)

4. ATP:thiamin-phosphate phosphotransferase (rxn00438), EC 2.7.4.16
   ATP + Thiamine phosphate ⇌ ADP + TPP  (cytosol)

5. Thiamin diphosphate phosphohydrolase (rxn00436), EC 3.6.1.15
   H2O + TPP → Phosphate + H+ + Thiamine phosphate  (cytosol)

6. thiamin phosphatase, extracellular (rxn01539), EC 3.1.3.-, 3.1.3.2
   H2O + Thiamine phosphate → Phosphate + H+ + Thiamin  (cytosol)

7. 1-Deoxy-D-xylulose-5-phosphate pyruvate-lyase (carboxylating) (rxn03909), EC 2.2.1.7
   Pyruvate + H+ + Glyceraldehyde3-phosphate → CO2 + 1-deoxy-D-xylulose5-phosphate  (cytosol)

8. L-cysteine:[ThiI] sulfurtransferase (rxn07292), EC 2.8.1.7
   L-Cysteine + C15811 ⇌ L-Alanine + C15812  (cytosol)